Model Exported from COBRA Toolbox (emilpaulitz/PCM): Phenylalanine, tyrosine and tryptophan biosynthesis
Organism: an organism or community that the file does not name
16 reactions and 20 genes.

- Nicotinamide adenine dinucleotide phosphate + Arogenate → Nicotinamide adenine dinucleotide phosphate - reduced + CO2, carbon dioxide + L-Tyrosine in the chloroplast. L-arogenate:NADP+ oxidoreductase (EC 1.3.1.78), encoded by ATTaz_0_1G24240.
- H+, proton + Prephenate ⇌ H2O, water + CO2, carbon dioxide + Phenylpyruvate in the chloroplast. prephenate hydro-lyase (decarboxylating; phenylpyruvate-forming) (EC 4.2.1.91, 4.2.1.51), encoded by ATTaz_0_1G17010 or ATTaz_0_2G27090 or ATTaz_0_3G17060 or ATTaz_0_5G29460.
- Ammonia + Chorismate ⇌ H2O, water + Pyruvate + H+, proton + Anthranilate in the chloroplast. chorismate pyruvate-lyase (amino-accepting; anthranilate-forming) (EC 4.1.3.27), encoded by ATTaz_0_1G32570 or ATTaz_0_5G56390.
- Indoleglycerol phosphate ⇌ 2 H+, proton + Glyceraldehyde 3-phosphate + Indole in the chloroplast. (1S,2R)-1-C-(indol-3-yl)glycerol 3-phosphate D-glyceraldehyde-3-phosphate-lyase (EC 4.2.1.20, 4.1.2.8), encoded by (ATTaz_0_3G50130 and (ATTaz_0_4G34190 or ATTaz_0_5G53420)) or (ATTaz_0_3G50130 and (ATTaz_0_4G34190 or ATTaz_0_5G53420)).
- 3 H+, proton + N-(5-Phospho-D-ribosyl)anthranilate → 1-(2-Carboxyphenylamino)-1-deoxy-D-ribulose 5-phosphate in the chloroplast. N-(5-Phospho-beta-D-ribosyl)anthranilate ketol-isomerase (EC 5.3.1.24), encoded by ATTaz_0_1G35820 or ATTaz_0_5G14420.
- 1-(2-Carboxyphenylamino)-1-deoxy-D-ribulose 5-phosphate → H2O, water + CO2, carbon dioxide + Indoleglycerol phosphate in the chloroplast. 1-(2-Carboxyphenylamino)-1-deoxy-D-ribulose-5-phosphate carboxy-lyase(cyclizing) (EC 4.1.1.48), no gene assigned.
- Serine + Indoleglycerol phosphate → H2O, water + L-Tryptophan + 2 H+, proton + Glyceraldehyde 3-phosphate in the chloroplast. L-serine hydro-lyase [adding 1-C-(indol-3-yl)glycerol 3-phosphate; L-tryptophan and glyceraldehyde-3-phosphate-forming] (EC 4.2.1.20), encoded by (ATTaz_0_3G50130 and (ATTaz_0_4G34190 or ATTaz_0_5G53420)) or (ATTaz_0_3G50130 and (ATTaz_0_4G34190 or ATTaz_0_5G53420)).
- H+, proton + Arogenate → H2O, water + CO2, carbon dioxide + Phenylalanine in the chloroplast. AGN dehydratase (EC 4.2.1.91), encoded by ATTaz_0_1G17010 or ATTaz_0_2G27090 or ATTaz_0_3G17060 or ATTaz_0_5G29460.
- alpha-Ketoglutarate, 2-Oxoglutarate + Phenylalanine ⇌ Glutamate + Phenylpyruvate in the chloroplast. L-Phenylalanine:2-oxoglutarate aminotransferase (EC 2.6.1.1, 2.6.1.9), encoded by ATTaz_0_2G22020 or ATTaz_0_4G39050.
- alpha-Ketoglutarate, 2-Oxoglutarate + Arogenate ⇌ Glutamate + Prephenate in the chloroplast. L-arogenate:2-oxoglutarate aminotransferase (EC 2.6.1.79), encoded by ATTaz_0_2G22020.
- Chorismate ⇌ Prephenate in the chloroplast. Chorismate pyruvatemutase (EC 5.4.99.5), encoded by ATTaz_0_3G38100.
- Nicotinamide adenine dinucleotide phosphate + H+, proton + Prephenate → Nicotinamide adenine dinucleotide phosphate - reduced + CO2, carbon dioxide + 3-(4-Hydroxyphenyl)pyruvate in the chloroplast. prephenate:NADP+ oxidoreductase(decarboxylating) (EC 1.3.1.13), no gene assigned. Imported from aragem model, gpr from Uniprot
- Oxaloacetate + Arogenate ⇌ Aspartate + Prephenate in the chloroplast. L-arogenate:2-oxoglutarate aminotransferase (EC 2.6.1.57, 2.6.1.78), encoded by At2g22250. Imported from aragem model, gpr from Uniprot
- Serine + Indole → H2O, water + L-Tryptophan in the chloroplast. L-serine hydro-lyase (adding indole; L-tryptophan-forming) (EC 4.2.1.20), encoded by (ATTaz_0_3G50130 and (ATTaz_0_4G34190 or ATTaz_0_5G53420)) or (ATTaz_0_3G50130 and (ATTaz_0_4G34190 or ATTaz_0_5G53420)).
- Diphosphate, Pyrophosphate + N-(5-Phospho-D-ribosyl)anthranilate ⇌ Anthranilate + 5-Phosphoribosyl 1-pyrophosphate in the chloroplast. N-(5-Phospho-D-ribosyl)anthranilate:pyrophosphate phosphoribosyl-transferase (EC 2.4.2.18), encoded by ATTaz_0_5G25720.
- Glutamine + Chorismate → Pyruvate + Glutamate + H+, proton + Anthranilate in the chloroplast. Chorismate pyruvate-lyase (amino-accepting) (EC 4.1.3.27), encoded by ((ATTaz_0_1G32570 or ATTaz_0_5G56390) and ATTaz_0_2G28860 and ATTaz_0_3G51340 and (ATTaz_0_1G32570 or ATTaz_0_5G56390)) or ((ATTaz_0_1G32570 or ATTaz_0_5G56390) and ATTaz_0_2G28860 and ATTaz_0_3G51340 and (ATTaz_0_1G32570 or ATTaz_0_5G56390)) or ((ATTaz_0_1G32570 or ATTaz_0_5G56390) and ATTaz_0_2G28860 and ATTaz_0_3G51340 and (ATTaz_0_1G32570 or ATTaz_0_5G56390)) or ((ATTaz_0_1G32570 or ATTaz_0_5G56390) and ATTaz_0_2G28860 and At5g05730 and (ATTaz_0_1G32570 or ATTaz_0_5G56390)) or ((ATTaz_0_1G32570 or ATTaz_0_5G56390) and ATTaz_0_2G28860 and At5g05730 and (ATTaz_0_1G32570 or ATTaz_0_5G56390)) or ((ATTaz_0_1G32570 or ATTaz_0_5G56390) and ATTaz_0_2G28860 and At5g05730 and (ATTaz_0_1G32570 or ATTaz_0_5G56390)). GPR curated from Uniprot stating that this enzyme is aheterotetramer, and a phylogenetic tree from an MSA of allgenes from KEGG associated to this reaction to find out whichof the genes not manually curated in Uniprot is an isoform ofwhich manually curated subunit.